One subsystem of Gut microbiome atlas model msp_0598, a genome-scale metabolic model of Prevotella sp. CAG:1092 (metagenomic species pangenome msp_0598): 3 reactions.
The model file names no subsystems; reactions are grouped by the subsystem or pathway that their identifiers have in BiGG, VMH, KEGG or MetaCyc, so a group may be only a fragment of its pathway.

1. D-Glucuronolactone:NAD+ oxidoreductase, EC 1.2.1.3
   2 H2O + NAD + Glucurone -> NADH + 3 H+ + D-Glucarate  (cytosol)

2. rxn07486, EC 2.7.1.69
   L-Ascorbate + H+ + Protein N-pros-phosphohistidine -> Protein histidine + L-Ascorbate 6-phosphate  (cytosol)

3. rxn07489, EC 3.1.3.-
   H2O + L-Galactose 1-phosphate -> Phosphate + H+ + L-Galactose  (cytosol)

Subsystem: Ascorbate and aldarate metabolism